Cofactor and Prosthetic Group Biosynthesis in Bacteroides ovatus ATCC 8483
Subsystem of Bacteroides ovatus ATCC 8483 (cgj-tang/MAMBO_MCMC_run), a genome-scale metabolic model of Bacteroides ovatus ATCC 8483. It holds 75 reactions and 72 genes.
The model file names no subsystems; reactions are grouped by the subsystem or pathway that their identifiers have in BiGG, VMH, KEGG or MetaCyc, so a group may be only a fragment of its pathway.

- apoprotein + CoA → acyl carrier protein + H+ + adenosine 3',5'-bismonophosphate(4-) in the cytosol. acyl-carrier protein synthase (EC 2.7.8.7), no gene assigned.
- L-alanine + H+ + Pimeloyl-ACP ⇌ 8-Amino-7-oxononanoate + acyl carrier protein + CO2 in the cytosol. 8-amino-7-oxononanoate synthase (pimeloyl-ACP) (EC 2.3.1.47), encoded by 411476.11.peg.1318 or 411476.11.peg.306.
- 8-Amino-7-oxononanoate + S-Adenosyl-L-methionine ⇌ S-Adenosyl-4-methylthio-2-oxobutanoate + 7,8-Diaminononanoate in the cytosol. adenosylmethionine-8-amino-7-oxononanoate transaminase (EC 2.6.1.62), encoded by 0000000.0.peg.1317.
- ATP + CO2 + 7,8-Diaminononanoate → ADP + Dethiobiotin + 3 H+ + phosphate in the cytosol. dethiobiotin synthase (EC 6.3.3.3), encoded by 0000000.0.peg.1321.
- S-Adenosyl-L-methionine + Dethiobiotin + Sulfur → Biotin + 5-Deoxyadenosine + H+ + L-methionine in the cytosol. Biotin synthase (EC 2.8.1.6), encoded by 0000000.0.peg.1317.
- L-alanine + H+ + Pimeloyl-CoA ⇌ 8-Amino-7-oxononanoate + CO2 + CoA in the cytosol. 8-amino-7-oxononanoate synthase (EC 2.3.1.47), encoded by 0000000.0.peg.1318 or 0000000.0.peg.306.
- chorismate + L-glutamine → 4-amino-4-deoxychorismate + L-glutamate(1-) in the cytosol. 4-amino-4-deoxychorismate synthase (EC 2.6.1.85), encoded by 0000000.0.peg.236 or 0000000.0.peg.3218 or 0000000.0.peg.3218.
- 4-amino-4-deoxychorismate → 4-Aminobenzoate + H+ + pyruvate in the cytosol. 4-aminobenzoate synthase (EC 4.1.3.38), encoded by 0000000.0.peg.237.
- 4-Aminobenzoate + 6-hydroxymethyl-dihydropterin pyrophosphate → Dihydropteroate + Diphosphate in the cytosol. dihydropteroate synthase (EC 2.5.1.15), encoded by 411476.11.peg.2938.
- ATP + Dihydropteroate + L-glutamate(1-) → ADP + 7,8-Dihydrofolate + H+ + phosphate in the cytosol. dihydrofolate synthase (EC 6.3.2.12), encoded by 0000000.0.peg.926.
- 7,8-Dihydrofolate + H+ + NADPH ⇌ NADP+ + 5,6,7,8-Tetrahydrofolate in the cytosol. dihydrofolate reductase (EC 1.5.1.3), encoded by 0000000.0.peg.1899.
- Glyceraldehyde 3-phosphate + H+ + pyruvate → CO2 + 1-deoxy-D-xylulose 5-phosphate in the cytosol. 1-deoxy-D-xylulose 5-phosphate synthase (EC 4.1.3.37), encoded by 0000000.0.peg.1268 or 0000000.0.peg.4151.
- 1-deoxy-D-xylulose 5-phosphate + NAD+ + O-Phospho-4-hydroxy-L-threonine → CO2 + 2 H2O + H+ + NADH + Pyridoxine 5'-phosphate + phosphate in the cytosol. Pyridoxine 5-phosphate synthase (EC 2.6.99.2), encoded by 411476.11.peg.1401.
- NAD+ + Pyridoxine 5'-phosphate → H+ + NADH + Pyridoxal 5'-phosphate in the cytosol. pyridoxine 5-phosphate oxidase (anaerboic (EC 1.4.3.5), encoded by 411476.11.peg.3682.
- ATP + L-cysteine + 1-deoxy-D-xylulose 5-phosphate + L-tyrosine → 4-Hydroxy-benzyl alcohol + 4-Methyl-5-(2-phosphoethyl)-thiazole + L-alanine + AMP + CO2 + H2O + H+ + Diphosphate in the cytosol. thiazole phosphate synthesis, encoded by 0000000.0.peg.111 and 0000000.0.peg.112 and 0000000.0.peg.114 and 0000000.0.peg.116.
- 2-Methyl-4-amino-5-hydroxymethylpyrimidine diphosphate + 4-Methyl-5-(2-phosphoethyl)-thiazole + H+ → Diphosphate + Thiamin monophosphate in the cytosol. thiamine-phosphate diphosphorylase (EC 2.5.1.3), encoded by 0000000.0.peg.110 or 0000000.0.peg.115.
- ATP + Thiamin monophosphate → ADP + Thiamine diphosphate in the cytosol. thiamine-phosphate kinase (EC 2.7.4.16), encoded by 0000000.0.peg.2477.
- ATP + L-glutamate(1-) + tRNA (Glu) → AMP + L-Glutamyl-tRNA(Glu) + Diphosphate in the cytosol. Glutamyl-tRNA synthetase (EC 6.1.1.17), encoded by 0000000.0.peg.693.
- L-glutamate(1-) + 2-Oxo-3-hydroxy-4-phosphobutanoate ⇌ 2-Oxoglutarate + O-Phospho-4-hydroxy-L-threonine in the cytosol. O-Phospho-4-hydroxy-L-threonine:2-oxoglutarate aminotransferase (EC 2.6.1.52), encoded by 0000000.0.peg.3429.
- H2O + O-Phospho-4-hydroxy-L-threonine → 4-Hydroxy-L-threonine + phosphate in the cytosol. 4-Hydroxy-L-threonine synthase (EC 4.2.3.1), encoded by 0000000.0.peg.2537.
- 5-amino-1-(5-phospho-D-ribosyl)imidazole + H2O + NAD+ → 4-Amino-2-methyl-5-phosphomethylpyrimidine + 2 Formate + 3 H+ + NADH in the cytosol. 4-amino-2-methyl-5-phosphomethylpyrimidine synthetase, encoded by 411476.11.peg.113.
- 4-Amino-2-methyl-5-phosphomethylpyrimidine + ATP → 2-Methyl-4-amino-5-hydroxymethylpyrimidine diphosphate + ADP in the cytosol. phosphomethylpyrimidine kinase (EC 2.7.4.7), encoded by 0000000.0.peg.263.
- 5-Amino-6-(5-phosphoribosylamino)uracil + H+ + NADPH → 5-Amino-6-(5-phosphoribitylamino)uracil + NADP+ in the cytosol. 5-amino-6-(5-phosphoribosylamino)uracil reductase (EC 1.1.1.193), encoded by 0000000.0.peg.3000.
- 5-Amino-6-(5-phosphoribitylamino)uracil + H2O → 4-(1-D-Ribitylamino)-5-aminouracil + phosphate in the cytosol. pyrimidine phosphatase (EC 3.1.3.-), no gene assigned.
- 4-(1-D-Ribitylamino)-5-aminouracil + 3,4-dihydroxy-2-butanone 4-phosphate → 6,7-Dimethyl-8-(1-D-ribityl)lumazine + 2 H2O + phosphate in the cytosol. riboflavin synthase (EC 2.5.1.9), encoded by 0000000.0.peg.4321.
- 2 6,7-Dimethyl-8-(1-D-ribityl)lumazine → 4-(1-D-Ribitylamino)-5-aminouracil + Riboflavin in the cytosol. riboflavin synthase (EC 2.5.1.9), encoded by 0000000.0.peg.944.
- ATP + Riboflavin → ADP + FMN + H+ in the cytosol. riboflavin kinase (EC 2.7.1.26), encoded by 0000000.0.peg.581.
- ATP + FMN + H+ → FAD + Diphosphate in the cytosol. FMN adenylyltransferase (EC 2.7.7.2), encoded by 0000000.0.peg.581.
- FMN + H+ + NADPH → Reduced FMN + NADP+ in the cytosol. FMN reductase (EC 1.5.1.29), encoded by 0000000.0.peg.1279 or 0000000.0.peg.2694.
- L-aspartate(1-) + H+ → beta-alanine + CO2 in the cytosol. aspartate 1-decarboxylase (EC 4.1.1.15), encoded by 0000000.0.peg.4343.
- beta-alanine + ATP + (R)-Pantoate → AMP + H+ + (R)-Pantothenate + Diphosphate in the cytosol. pantothenate synthase (EC 6.3.2.1), encoded by 0000000.0.peg.4342.
- ATP + (R)-Pantothenate → D-4'-Phosphopantothenate + ADP + H+ in the cytosol. pantothenate kinase (EC 2.7.1.33), encoded by 0000000.0.peg.4421.
- L-aspartate(1-) + Fumarate → H+ + Iminoaspartate + Succinate in the cytosol. L-aspartate oxidase (EC 1.4.3.16), no gene assigned.
- Dihydroxyacetone phosphate + Iminoaspartate → 2 H2O + phosphate + quinolinate(2-) in the cytosol. quinolinate synthase (EC 4.1.99.-), encoded by 0000000.0.peg.2389.
- 2 H+ + 5-Phospho-alpha-D-ribose 1-diphosphate + quinolinate(2-) → CO2 + Nicotinate D-ribonucleotide + Diphosphate in the cytosol. nicotinate-nucleotide diphosphorylase (carboxylating) (EC 2.4.2.19), encoded by 0000000.0.peg.3669.
- 5,6-Dimethylbenzimidazole + Nicotinate D-ribonucleotide → N1-(5-Phospho-alpha-D-ribosyl)-5,6-dimethylbenzimidazole + H+ + Nicotinate in the cytosol. Nicotinate-nucleotide dimethylbenzimidazole phosphoribosyltransferase (EC 2.4.2.21), encoded by 0000000.0.peg.2754.
- N1-(5-Phospho-alpha-D-ribosyl)-5,6-dimethylbenzimidazole + H2O → phosphate + N1-(alpha-D-ribosyl)-5,6-dimethylbenzimidazole in the cytosol. alpha-ribazole 5-phosphate phosphatase (EC 3.1.3.-), encoded by 0000000.0.peg.2752.
- Adenosine-GDP-cobinamide + N1-(alpha-D-ribosyl)-5,6-dimethylbenzimidazole → Adenosylcobalamin + GMP + H+ in the cytosol. Adenosylcobalamin 5-phosphate synthase (EC 3.1.3.73), encoded by 0000000.0.peg.2753.
- ATP + Cob(I)alamin + H+ ⇌ Adenosylcobalamin + triphosphate(5-) in the cytosol. cob(I)alamin adenosyltransferase (EC 2.5.1.17), encoded by 0000000.0.peg.707.
- ATP + Cobinamide + H+ ⇌ Adenosyl cobinamide + triphosphate(5-) in the cytosol. Cobinamide adenyltransferase (EC 2.5.1.17), encoded by 0000000.0.peg.707.
- Adenosyl cobinamide + ATP → Adenosyl cobinamide phosphate + ADP + H+ in the cytosol. Adenosyl cobinamide kinase (EC 2.7.1.156), encoded by 0000000.0.peg.2755 and 0000000.0.peg.2756.
- Adenosyl cobinamide phosphate + GTP + H+ → Adenosine-GDP-cobinamide + Diphosphate in the cytosol. Adenosyl cobinamide phosphate guanyltransferase (EC 2.7.1.156), encoded by 0000000.0.peg.2755 and 0000000.0.peg.2756.
- L-aspartate(1-) + O2 → Hydrogen peroxide + H+ + Iminoaspartate in the cytosol. L-aspartate oxidase (EC 1.4.3.16), encoded by 0000000.0.peg.2433.
- D-ribulose 5-phosphate(2-) → 3,4-dihydroxy-2-butanone 4-phosphate + Formate + H+ in the cytosol. 3,4-Dihydroxy-2-butanone-4-phosphate synthase (EC 4.1.99.12), encoded by 0000000.0.peg.2521.
- ATP + Dephospho-CoA → ADP + CoA + H+ in the cytosol. dephospho-CoA kinase (EC 2.7.1.24), encoded by 0000000.0.peg.4585.
- D-Erythrose 4-phosphate + H2O + NAD+ ⇌ 4-Phospho-D-erythronate + 2 H+ + NADH in the cytosol. Erythrose 4-phosphate dehydrogenase (EC 1.2.1.72), encoded by 0000000.0.peg.4331.
- 4-Phospho-D-erythronate + NAD+ ⇌ H+ + NADH + 2-Oxo-3-hydroxy-4-phosphobutanoate in the cytosol. Erythronate 4-phosphate (4per) dehydrogenase (EC 1.1.1.290), encoded by 0000000.0.peg.2157.
- GTP + H2O → 7,8-dihydroneopterin 3'-triphosphate(4-) + Formate + H+ in the cytosol. GTP cyclohydrolase I (EC 3.5.4.16), encoded by 0000000.0.peg.1415.
- ATP + GTP → AMP + Guanosine 3-diphosphate 5-triphosphate + H+ in the cytosol. GTP diphosphokinase (EC 2.7.6.5), encoded by 0000000.0.peg.151 or 0000000.0.peg.4086.
- 4-Amino-5-hydroxymethyl-2-methylpyrimidine + ATP → 4-Amino-2-methyl-5-phosphomethylpyrimidine + ADP + H+ in the cytosol. hydroxymethylpyrimidine kinase (ATP) (EC 2.7.1.49), encoded by 0000000.0.peg.263.
- 6-hydroxymethyl dihydropterin + ATP → 6-hydroxymethyl-dihydropterin pyrophosphate + AMP + H+ in the cytosol. 6-hydroxymethyl-dihydropterin pyrophosphokinase (EC 2.7.6.3), encoded by 411476.11.peg.219.
- chorismate ⇌ Isochorismate in the cytosol. isochorismate synthase (EC 5.4.99.6), encoded by 0000000.0.peg.4727 or 0000000.0.peg.4727.
- S-Adenosyl-L-methionine + Malonyl-CoA → S-Adenosyl-L-homocysteine + Malonyl-CoA methyl ester in the cytosol. Malonyl-CoA methyltransferase BioC (EC 2.1.1.197), no gene assigned.
- 2-C-methyl-D-erythritol 4-phosphate + CTP + H+ → 4-(cytidine 5-diphospho)-2-C-methyl-D-erythritol + Diphosphate in the cytosol. 2-C-methyl-D-erythritol 4-phosphate cytidylyltransferase (EC 2.7.7.60), encoded by 0000000.0.peg.1406.
- 4-(cytidine 5-diphospho)-2-C-methyl-D-erythritol + ATP → 2-phospho-4-(cytidine 5-diphospho)-2-C-methyl-D-erythritol + ADP + H+ in the cytosol. 4-(cytidine 5-diphospho)-2-C-methyl-D-erythritol kinase (EC 2.7.1.148), encoded by 0000000.0.peg.26.
- 2-phospho-4-(cytidine 5-diphospho)-2-C-methyl-D-erythritol → 2-C-methyl-D-erythritol 2,4-cyclodiphosphate + CMP in the cytosol. 2-C-methyl-D-erythritol 2,4-cyclodiphosphate synthase (EC 4.6.1.12), encoded by 0000000.0.peg.1371.
- 2-C-methyl-D-erythritol 2,4-cyclodiphosphate + NADH → 1-hydroxy-2-methyl-2-(E)-butenyl 4-diphosphate + H2O + NAD+ in the cytosol. 2C-methyl-D-erythritol 2,4 cyclodiphosphate dehydratase (EC 1.17.7.1), encoded by 0000000.0.peg.565.
- 1-hydroxy-2-methyl-2-(E)-butenyl 4-diphosphate + H+ + NADH → Dimethylallyl diphosphate + H2O + NAD+ in the cytosol. 1-hydroxy-2-methyl-2-(E)-butenyl 4-diphosphate reductase (dmpp) (EC 1.17.1.2), encoded by 0000000.0.peg.1877.
- Dimethylallyl diphosphate + Isopentenyl diphosphate → Geranyl diphosphate + Diphosphate in the cytosol. dimethylallyltranstransferase (EC 2.5.1.1), encoded by 0000000.0.peg.1880 or 0000000.0.peg.983.
- Geranyl diphosphate + Isopentenyl diphosphate → Farnesyl diphosphate + Diphosphate in the cytosol. geranyltranstransferase (EC 2.5.1.10), encoded by 0000000.0.peg.1880 or 0000000.0.peg.983.
- Farnesyl diphosphate + 8 Isopentenyl diphosphate → 8 Diphosphate + Undecaprenyl diphosphate in the cytosol. Undecaprenyl diphosphate synthase (EC 2.5.1.31), no gene assigned.
- Isopentenyl diphosphate ⇌ Dimethylallyl diphosphate in the cytosol. isopentenyl-diphosphate D-isomerase (EC 5.3.3.2), encoded by 0000000.0.peg.3939.
- 1-hydroxy-2-methyl-2-(E)-butenyl 4-diphosphate + H+ + NADH → H2O + Isopentenyl diphosphate + NAD+ in the cytosol. 1-hydroxy-2-methyl-2-(E)-butenyl 4-diphosphate reductase (ipdp) (EC 1.17.1.2), encoded by 0000000.0.peg.1877.
- 3-methyl-2-oxobutanoate + H2O + 5,10-Methylenetetrahydrofolate → 2-Dehydropantoate + 5,6,7,8-Tetrahydrofolate in the cytosol. 3-methyl-2-oxobutanoate hydroxymethyltransferase (EC 2.1.2.11), encoded by 0000000.0.peg.149.
- ATP + NAD+ → ADP + H+ + NADP+ in the cytosol. NAD kinase (EC 2.7.1.23), encoded by 0000000.0.peg.1400.
- ATP + Deamino-NAD+ + Ammonium → AMP + H+ + NAD+ + Diphosphate in the cytosol. NAD synthase (nh3) (EC 6.3.1.5), encoded by 0000000.0.peg.1117.
- N-((R)-4-Phosphopantothenoyl)-L-cysteine + H+ → CO2 + Pantetheine 4'-phosphate in the cytosol. phosphopantothenoylcysteine decarboxylase (EC 4.1.1.36), encoded by 0000000.0.peg.1228.
- H2O + Guanosine 3,5-bis(diphosphate) → GDP + Diphosphate in the cytosol. guanosine-3,5-bis(diphosphate) 3-diphosphatase (EC 3.1.7.2), encoded by 0000000.0.peg.4086.
- ATP + Pyridoxamine → ADP + H+ + Pyridoxamine 5'-phosphate in the cytosol. pyridoxamine kinase (EC 4.2.3.12), encoded by 0000000.0.peg.4480.
- ATP + Pyridoxal → ADP + H+ + Pyridoxal 5'-phosphate in the cytosol. pyridoxal kinase (EC 1.4.3.6), encoded by 0000000.0.peg.4480.
- ATP + Pyridoxine → ADP + H+ + Pyridoxine 5'-phosphate in the cytosol. pyridoxine kinase (EC 3.4.2.1), encoded by 0000000.0.peg.4480.
- 2-Succinyl-6-hydroxy-2,4-cyclohexadiene-1-carboxylate → H2O + o-Succinylbenzoate in the cytosol. O-succinylbenzoate-CoA synthase (EC 4.2.1.-), encoded by 0000000.0.peg.4730.
- ATP + CoA + o-Succinylbenzoate → AMP + Diphosphate + O-Succinylbenzoyl-CoA in the cytosol. o-succinylbenzoate-CoA ligase (EC 6.2.1.26), encoded by 0000000.0.peg.4731.
- O-Succinylbenzoyl-CoA → CoA + 1,4-Dihydroxy-2-naphthoate in the cytosol. naphthoate synthase (EC 4.1.3.36), encoded by 0000000.0.peg.4729.
- 1,4-Dihydroxy-2-naphthoate + H+ + all-trans-Octaprenyl diphosphate → 2-Demethylmenaquinol 8 + CO2 + Diphosphate in the cytosol. 1,4-dihydroxy-2-naphthoate octaprenyltransferase (EC 2.5.1.74), encoded by 0000000.0.peg.1053.

Genes: 0000000.0.peg.2537, 0000000.0.peg.2755, 0000000.0.peg.2756, 0000000.0.peg.237, 0000000.0.peg.236, 0000000.0.peg.3218, 0000000.0.peg.2753, 0000000.0.peg.1317, 411476.11.peg.113, 0000000.0.peg.1318, 0000000.0.peg.306, 411476.11.peg.1318, 411476.11.peg.306, 0000000.0.peg.3000, 0000000.0.peg.4343, 0000000.0.peg.2433, 0000000.0.peg.707, 0000000.0.peg.26, 0000000.0.peg.2521, 0000000.0.peg.1321, 0000000.0.peg.1899, 0000000.0.peg.926, 0000000.0.peg.1053, 411476.11.peg.2938, 0000000.0.peg.1880, 0000000.0.peg.983, 0000000.0.peg.1877, 0000000.0.peg.4585, 0000000.0.peg.1268, 0000000.0.peg.4151, 0000000.0.peg.4331, 0000000.0.peg.581, 0000000.0.peg.1279, 0000000.0.peg.2694, 0000000.0.peg.693, 0000000.0.peg.1415, 0000000.0.peg.151, 0000000.0.peg.4086, 0000000.0.peg.263, 411476.11.peg.219, 0000000.0.peg.4727, 0000000.0.peg.3939, 0000000.0.peg.565, 0000000.0.peg.1371, 0000000.0.peg.1406, 0000000.0.peg.149, 0000000.0.peg.1400, 0000000.0.peg.1117, 0000000.0.peg.2754, 0000000.0.peg.3669, 0000000.0.peg.4729, 0000000.0.peg.3429, 0000000.0.peg.4342, 411476.11.peg.3682, 411476.11.peg.1401, 0000000.0.peg.2157, 0000000.0.peg.4421, 0000000.0.peg.1228, 0000000.0.peg.4480, 0000000.0.peg.2389, 0000000.0.peg.4321, 0000000.0.peg.944, 0000000.0.peg.2752, 0000000.0.peg.4731, 0000000.0.peg.4730, 0000000.0.peg.111, 0000000.0.peg.112, 0000000.0.peg.114, 0000000.0.peg.116, 0000000.0.peg.2477, 0000000.0.peg.110, 0000000.0.peg.115